Pyruvate metabolism in an organism or community that the file does not name
Subsystem of Model Exported from COBRA Toolbox (ashi198/FBA_analysis), a genome-scale metabolic model of an organism or community that the file does not name. It holds 26 reactions and 35 genes.

1. aldehyde dehydrogenase (aminoacetaldehyde, nad[c]) (AACGLYDH)
   Aminoacetaldehyde + Water + Nicotinamide adenine dinucleotide ⇌ Glycine + 2 proton + Nicotinamide adenine dinucleotide - reduced  (cytoplasm)
   Genes: 1A01.fsa_assembly.RAST.CDS.3045 or 1A01.fsa_assembly.RAST.CDS.3417 or 1A01.fsa_assembly.RAST.CDS.2107 or 1A01.fsa_assembly.RAST.CDS.3015

2. acetaldehyde dehydrogenase (acetylating) (ACALD), EC 1.2.1.10
   Acetaldehyde + Coenzyme A + Nicotinamide adenine dinucleotide ⇌ Acetyl-CoA + proton + Nicotinamide adenine dinucleotide - reduced  (cytoplasm)
   Genes: 1A01.fsa_assembly.RAST.CDS.1735 or 1A01.fsa_assembly.RAST.CDS.1735 or 1A01.fsa_assembly.RAST.CDS.987 or 1A01.fsa_assembly.RAST.CDS.3468

3. Acetyl-CoA:carbon-dioxide ligase (ADP-forming) (ACCOACL)
   Acetyl-CoA + Carboxybiotin-carboxyl-carrier protein → Holocarboxylase (biotin covalent bound to Lys residue of apoC) + Malonyl-CoA  (cytoplasm)
   Genes: 1A01.fsa_assembly.RAST.CDS.1553 and 1A01.fsa_assembly.RAST.CDS.1688

4. phosphotransacetylase (PTAr), EC 2.3.1.8
   Acetyl-CoA + hydrogenphosphate ⇌ Acetyl phosphate + Coenzyme A  (cytoplasm)
   Genes: 1A01.fsa_assembly.RAST.CDS.2926 or 1A01.fsa_assembly.RAST.CDS.1768

5. acetate kinase (ACKr), EC 2.7.2.1, 2.7.2.15
   Acetate + ATP ⇌ Acetyl phosphate + ADP  (cytoplasm)
   Genes: 1A01.fsa_assembly.RAST.CDS.1769 or 1A01.fsa_assembly.RAST.CDS.2820

6. acylphosphatase (2) (ACYP_2), EC 3.6.1.7
   Acetyl phosphate + Water → Acetate + proton + hydrogenphosphate  (cytoplasm)
   Genes: 1A01.fsa_assembly.RAST.CDS.232

7. alcohol dehydrogenase (glycerol) (ALCD19), EC 1.1.1.21, 1.1.1.72
   D-Glyceraldehyde + proton + Nicotinamide adenine dinucleotide - reduced ⇌ Glycerol + Nicotinamide adenine dinucleotide  (cytoplasm)
   Genes: 1A01.fsa_assembly.RAST.CDS.1735 or 1A01.fsa_assembly.RAST.CDS.3468 or 1A01.fsa_assembly.RAST.CDS.987

8. Alcohol Dehydrogenase (D-Lactaldehyde) (ALCD22_D)
   (R)-lactaldehyde + Nicotinamide adenine dinucleotide → proton + methylglyoxal + Nicotinamide adenine dinucleotide - reduced  (cytoplasm)
   Genes: 1A01.fsa_assembly.RAST.CDS.5006

9. Aldose Reductase (Methylglyoxal) (ALR2), EC 1.1.1, 1.1.1.-
   proton + methylglyoxal + Nicotinamide adenine dinucleotide phosphate - reduced → hydroxyacetone + Nicotinamide adenine dinucleotide phosphate  (cytoplasm)
   Genes: 1A01.fsa_assembly.RAST.CDS.3419

10. Lactoylglutathione Lyase (LGTHL), EC 4.4.1.5
   Reduced glutathione + methylglyoxal → (R)-S-lactoylglutathionate(1-)  (cytoplasm)
   Genes: 1A01.fsa_assembly.RAST.CDS.1745 or 1A01.fsa_assembly.RAST.CDS.3837

11. Hydroxyacylglutathione Hydrolase (GLYOX), EC 3.1.2.6
   Water + (R)-S-lactoylglutathionate(1-) → Reduced glutathione + proton + D-lactate  (cytoplasm)
   Genes: 1A01.fsa_assembly.RAST.CDS.1560

12. D-Lactate Dehydrogenase (LDH_D), EC 1.1.1.28
   D-lactate + Nicotinamide adenine dinucleotide ⇌ proton + Nicotinamide adenine dinucleotide - reduced + Pyruvate  (cytoplasm)
   Genes: 1A01.fsa_assembly.RAST.CDS.4353

13. 2-aceto-2-hydroxybutanoate synthase (ACHBS), EC 2.2.1.6
   2-Oxobutanoate + proton + Pyruvate → (S)-2-Aceto-2-hydroxybutanoate + Carbon dioxide  (cytoplasm)
   Genes: 1A01.fsa_assembly.RAST.CDS.4740 or 1A01.fsa_assembly.RAST.CDS.4970 or 1A01.fsa_assembly.RAST.CDS.4971 or 1A01.fsa_assembly.RAST.CDS.4739

14. pyruvate dehydrogenase (PDH), EC 1.2.1, 1.2.1.51, 1.2.4.1
   Coenzyme A + Nicotinamide adenine dinucleotide + Pyruvate → Acetyl-CoA + Carbon dioxide + Nicotinamide adenine dinucleotide - reduced  (cytoplasm)
   Genes: 1A01.fsa_assembly.RAST.CDS.1327 or 1A01.fsa_assembly.RAST.CDS.2363 or 1A01.fsa_assembly.RAST.CDS.1326 or 1A01.fsa_assembly.RAST.CDS.1328

15. pyruvate formate lyase (PFL), EC 2.3.1.54
   Coenzyme A + Pyruvate → Acetyl-CoA + Formate  (cytoplasm)
   Genes: 1A01.fsa_assembly.RAST.CDS.1822

16. D-lactate dehydrogenase (LDH_D2)
   D-lactate + Ubiquinone-8 → Pyruvate + Ubiquinol-8  (cytoplasm)
   Genes: 1A01.fsa_assembly.RAST.CDS.4353

17. alcohol dehydrogenase (butanol) (ALCD4), EC 1.1.1, 1.1.1.-
   butanol + Nicotinamide adenine dinucleotide ⇌ Butanal + proton + Nicotinamide adenine dinucleotide - reduced  (cytoplasm)
   Genes: 1A01.fsa_assembly.RAST.CDS.3419

18. alcohol dehydrogenase Propanal (ALCDPPAL)
   proton + Nicotinamide adenine dinucleotide - reduced + Propanal ⇌ Nicotinamide adenine dinucleotide + 1-Propanol  (cytoplasm)
   Genes: 1A01.fsa_assembly.RAST.CDS.987 or 1A01.fsa_assembly.RAST.CDS.3468 or 1A01.fsa_assembly.RAST.CDS.1735

19. Lactaldehyde Dehydrogenase (LCADi), EC 1.2.1.22
   Water + (S)-lactaldehyde + Nicotinamide adenine dinucleotide → 2 proton + L-lactate + Nicotinamide adenine dinucleotide - reduced  (cytoplasm)
   Genes: 1A01.fsa_assembly.RAST.CDS.1099

20. L-Lactate dehydrogenase, irreversible (L_LACD)
   2 Ferricytochrome c + L-lactate → 2 Ferrocytochrome C + 2 proton + Pyruvate  (cytoplasm)
   Genes: 1A01.fsa_assembly.RAST.CDS.3162

21. L-Lactate dehydrogenase (ubiquinone) (L_LACD2), EC 1.1.2.3
   L-lactate + Ubiquinone-8 → Pyruvate + Ubiquinol-8  (cytoplasm)
   Genes: 1A01.fsa_assembly.RAST.CDS.3162

22. L-Lactate dehydrogenase (menaquinone) (L_LACD3), EC 1.1.2.3
   L-lactate + Menaquinone 8 → Menaquinol 8 + Pyruvate  (cytoplasm)
   Genes: 1A01.fsa_assembly.RAST.CDS.3162

23. Malic Enzyme (NADP) (ME2), EC 1.1.1.40
   L-malate + Nicotinamide adenine dinucleotide phosphate → Carbon dioxide + Nicotinamide adenine dinucleotide phosphate - reduced + Pyruvate  (cytoplasm)
   Genes: 1A01.fsa_assembly.RAST.CDS.2349

24. phosphoenolpyruvate carboxylase, reversible (PPCr)
   proton + Oxaloacetate + hydrogenphosphate ⇌ Carbon dioxide + Water + Phosphoenolpyruvate  (cytoplasm)
   Genes: 1A01.fsa_assembly.RAST.CDS.2355

25. Dihydroxyacetone phosphotransferase (DHAPT), EC 2.7.1.121
   glycerone + Phosphoenolpyruvate → Dihydroxyacetone phosphate + Pyruvate  (cytoplasm)
   Genes: 1A01.fsa_assembly.RAST.CDS.1596

26. Methylglyoxal Synthase (MGSA), EC 4.2.3.3
   Dihydroxyacetone phosphate → methylglyoxal + hydrogenphosphate  (cytoplasm)
   Genes: 1A01.fsa_assembly.RAST.CDS.1005

Genes: 1A01.fsa_assembly.RAST.CDS.3045, 1A01.fsa_assembly.RAST.CDS.3417, 1A01.fsa_assembly.RAST.CDS.2107, 1A01.fsa_assembly.RAST.CDS.3015, 1A01.fsa_assembly.RAST.CDS.1735, 1A01.fsa_assembly.RAST.CDS.987, 1A01.fsa_assembly.RAST.CDS.3468, 1A01.fsa_assembly.RAST.CDS.1553, 1A01.fsa_assembly.RAST.CDS.1688, 1A01.fsa_assembly.RAST.CDS.4740, 1A01.fsa_assembly.RAST.CDS.4970, 1A01.fsa_assembly.RAST.CDS.4971, 1A01.fsa_assembly.RAST.CDS.4739, 1A01.fsa_assembly.RAST.CDS.1769, 1A01.fsa_assembly.RAST.CDS.2820, 1A01.fsa_assembly.RAST.CDS.232, 1A01.fsa_assembly.RAST.CDS.5006, 1A01.fsa_assembly.RAST.CDS.3419, 1A01.fsa_assembly.RAST.CDS.1596, 1A01.fsa_assembly.RAST.CDS.1560, 1A01.fsa_assembly.RAST.CDS.1099, 1A01.fsa_assembly.RAST.CDS.4353, 1A01.fsa_assembly.RAST.CDS.1745, 1A01.fsa_assembly.RAST.CDS.3837, 1A01.fsa_assembly.RAST.CDS.3162, 1A01.fsa_assembly.RAST.CDS.2349, 1A01.fsa_assembly.RAST.CDS.1005, 1A01.fsa_assembly.RAST.CDS.1327, 1A01.fsa_assembly.RAST.CDS.2363, 1A01.fsa_assembly.RAST.CDS.1326, 1A01.fsa_assembly.RAST.CDS.1328, 1A01.fsa_assembly.RAST.CDS.1822, 1A01.fsa_assembly.RAST.CDS.2355, 1A01.fsa_assembly.RAST.CDS.2926, 1A01.fsa_assembly.RAST.CDS.1768